Reactions with no subsystem in an organism or community that the file does not name (part 1 of 3)
Subsystem of GCA_006742065.1 (dienerlab/2026_strain_course), a genome-scale metabolic model of an organism or community that the file does not name. It holds 397 reactions and 170 genes.

reaction | equation | compartment | EC | gene rule | PMID
trehalose transport via PEP:Pyr PTS | Phosphoenolpyruvate [cytosol] + TRHL [extracellular space] -> Pyruvate [cytosol] + Trehalose 6-phosphate [cytosol] | several | - | AP019716_1_3428 or AP019717_1_578 | -
pyruvate reversible transport via proton symport | H+ [extracellular space] + Pyruvate [extracellular space] <-> H+ [cytosol] + Pyruvate [cytosol] | several | - | AP019716_1_1352 | -
L-ascorbate transport via PEP:Pyr PTS (periplasm) | Phosphoenolpyruvate [cytosol] + L-Ascorbate [extracellular space] <-> Pyruvate [cytosol] + L-Ascorbate 6-phosphate [cytosol] | several | - | AP019716_1_890 | -
ATP phosphohydrolase (polar-amino-acid-importing) | H2O [cytosol] + ATP [cytosol] + L-Glutamate [extracellular space] -> Phosphate [cytosol] + H+ [cytosol] + ADP [cytosol] + L-Glutamate [cytosol] | several | 3.6.3.21 | AP019716_1_1459 or AP019716_1_1515 or AP019716_1_1516 or AP019716_1_1517 or AP019716_1_1928 or AP019716_1_3239 or AP019716_1_3396 | -
GLUt2 | L-Glutamate [extracellular space] + H+ [extracellular space] <-> H+ [cytosol] + L-Glutamate [cytosol] | several | - | AP019716_1_2021 or AP019716_1_2560 or AP019716_1_3353 or AP019717_1_309 | -
Na+/glutamate symport | L-Glutamate [extracellular space] + Na+ [extracellular space] <-> L-Glutamate [cytosol] + Na+ [cytosol] | several | - | AP019716_1_2021 or AP019716_1_2560 or AP019716_1_3353 or AP019717_1_309 | -
Bacterial Gram-positive biomass reaction | 36.5027 H2O + 0.00443444 TPP + 0.00443444 Riboflavin + 41.3099 ATP + 0.00443444 NAD + 0.00443444 GSH + 0.00443444 NADP + 0.302882 L-Glutamate + 0.302882 L-Glutamine + 0.00443444 CoA + 0.0434227 UTP + 0.00443444 FAD + 0.131708 L-Methionine + 0.00443444 S-Adenosyl-L-methionine + 0.25153 L-Serine + 0.310489 L-Alanine + 0.065235 GTP + 0.172124 L-Aspartate + 0.475006 Glycine + 0.37563 L-Lysine + 0.172124 L-Asparagine + 0.00729445 Sulfate + 0.224427 L-Arginine + 0.0401912 CTP + 0.063239 L-Tryptophan + 0.204457 L-Phenylalanine + 0.128855 L-Tyrosine + 0.216819 L-Threonine + 0.0660919 L-Cysteine + 0.00443444 Tetrahydrofolate + 0.00443444 10-Formyltetrahydrofolate + 0.00443444 5-Methyltetrahydrofolate + 0.403208 L-Leucine + 0.0142772 dATP + 0.00443444 Putrescine + 0.0950963 L-Histidine + 0.357086 L-Valine + 0.186864 L-Proline + 0.0277901 dCTP + 0.0277901 dGTP + 0.00443444 Spermidine + 0.0142772 TTP + 0.313818 L-Isoleucine + 0.00443444 Calomide + 0.00189232 Bactoprenyl diphosphate + 0.00443444 Pyridoxal phosphate + 0.00443444 Heme + 0.00729445 Mn2+ + 0.00729445 Zn2+ + 0.00729445 Co2+ + 0.00729445 fe3 + 0.00443444 ACP + 0.00729445 Ca2+ + 0.00729445 Cu2+ + 0.00729445 Fe2+ + 0.00729445 K+ + 0.00729445 Cl- + 0.00443444 Menaquinone 8 + 0.00729445 Mg + 0.00868943 phosphatidylethanolamine dioctadecanoyl + 0.00189232 glycerol teichoic acid (n=45), linked, unsubstituted + 0.00189232 glycerol teichoic acid (n=45), linked, glucose substituted + 0.00189232 glycerol teichoic acid (n=45), linked, D-ala substituted + 0.00868943 Diisoheptadecanoylphosphatidylethanolamine + 0.00868943 Dianteisoheptadecanoylphosphatidylethanolamine + 0.00443444 2-Demethylmenaquinone 8 + 0.00443444 Siroheme + 0.00868943 Phosphatidylglycerol dioctadecanoyl + 0.00868943 Stearoylcardiolipin (B. subtilis) + 0.00868943 Diisoheptadecanoylphosphatidylglycerol + 0.00868943 Isoheptadecanoylcardiolipin (B. subtilis) + 0.00868943 Dianteisoheptadecanoylphosphatidylglycerol + 0.00868943 Anteisoheptadecanoylcardiolipin (B. subtilis) + 0.00189232 tcam + 0.00189232 Peptidoglycan polymer (n subunits) + 0.00189232 Stearoyllipoteichoic acid (n=24), linked, unsubstituted + 0.00189232 Isoheptadecanoyllipoteichoic acid (n=24), linked, unsubstituted + 0.00189232 Anteisoheptadecanoyllipoteichoic acid (n=24), linked, unsubstituted + 0.00189232 Stearoyllipoteichoic acid (n=24), linked, glucose substituted + 0.00189232 Isoheptadecanoyllipoteichoic acid (n=24), linked, glucose substituted + 0.00189232 Anteisoheptadecanoyllipoteichoic acid (n=24), linked, glucose substituted + 0.00189232 Stearoyllipoteichoic acid (n=24), linked, N-acetyl-D-glucosamine + 0.00189232 Isoheptadecanoyllipoteichoic acid (n=24), linked, N-acetyl-D-glucosamine + 0.00189232 Anteisoheptadecanoyllipoteichoic acid (n=24), linked, N-acetyl-D-glucosamine + 0.00189232 Stearoyllipoteichoic acid (n=24), linked, D-alanine substituted + 0.00189232 Isoheptadecanoyllipoteichoic acid (n=24), linked, D-alanine substituted + 0.00189232 Anteisoheptadecanoyllipoteichoic acid (n=24), linked, D-alanine substituted -> 0.285899 PPi + 41.2497 Phosphate + 41.257 H+ + 41.257 ADP + 0.00443444 Dimethylbenzimidazole + 0.00756929 Peptidoglycan polymer (n-1 subunits) + 0.00443444 apo-ACP + 0.00443444 Cobinamide + Biomass | cytosol | - | - | -
ATP:cobinamide Cobeta-adenosyltransferase | ATP + Cobinamide <-> Triphosphate + Adenosyl cobinamide | cytosol | 2.5.1.17 | - | -
Adenosyl cobinamide kinase | ATP + Adenosyl cobinamide -> H+ + ADP + Adenosyl cobinamide phosphate | cytosol | 2.7.1.156 | - | -
Adenosyl cobinamide phosphate guanyltransferase | GTP + Adenosyl cobinamide phosphate <-> PPi + Adenosylcobinamide-GDP | cytosol | 2.7.7.62 | - | -
CoA:apo-[acyl-carrier-protein] pantetheinephosphotransferase | CoA + apo-ACP <-> H+ + Adenosine 3-5-bisphosphate + ACP | cytosol | 2.7.8.7 | - | -
Adenosine 3',5'-bisphosphate 3'-phosphohydrolase | H2O + Adenosine 3-5-bisphosphate -> Phosphate + AMP | cytosol | 3.1.3.7 | - | -
1-tetradecanoyl-sn-glycerol 3-phosphate O-acyltransferase (n-C14:0) | H+ + Myristoyl-ACP + 1-tetradecanoyl-sn-glycerol 3-phosphate <-> ACP + 1,2-ditetradecanoyl-sn-glycerol 3-phosphate | cytosol | 2.3.1.51 | - | -
Peptidoglycan subunit synthesis | Undecaprenyl-diphospho-N-acetylmuramoyl--N-acetylglucosamine-L-ala-D-glu-meso-2-6-diaminopimeloyl-D-ala-D-ala + Peptidoglycan polymer (n-1 subunits) <-> Bactoprenyl diphosphate + Peptidoglycan polymer (n subunits) | cytosol | - | - | -
4-Aminobutanoate:2-oxoglutarate aminotransferase | 2-Oxoglutarate + GABA <-> L-Glutamate + 4-Oxobutanoate | cytosol | 2.6.1.19 | - | -
D-Glucose-ABC transport | H2O [cytosol] + ATP [cytosol] + D-Glucose [extracellular space] -> Phosphate [cytosol] + H+ [cytosol] + D-Glucose [cytosol] + ADP [cytosol] | several | 7.5.2.- | AP019716_1_2068 or AP019716_1_2114 or AP019716_1_2362 or AP019716_1_2891 or AP019716_1_2903 or AP019716_1_736 or AP019717_1_359 or AP019717_1_36 or AP019717_1_78 | -
D-glucose:NADP+ 1-oxidoreductase | D-Glucose + NADP -> H+ + NADPH + Gluconolactone | cytosol | 1.1.1.119, 1.1.1.360 | - | -
gluconolactonase | H2O [cytosol] + Gluconolactone [cytosol] -> GLCN [cytosol] + H+ [extracellular space] | several | 3.1.1.17 | - | -
D-gluconate transport via proton symport, reversible | H+ [extracellular space] + GLCN [extracellular space] <-> H+ [cytosol] + GLCN [cytosol] | several | - | AP019716_1_2793 | -
ABC-type manganese permease complex | H2O [cytosol] + ATP [cytosol] + Mn2+ [extracellular space] -> Phosphate [cytosol] + H+ [cytosol] + ADP [cytosol] + Mn2+ [cytosol] | several | 3.6.3.35, 3.A.1.15.-, 7.2.2.c | AP019716_1_1553 or AP019716_1_1555 or AP019716_1_1567 or AP019716_1_1578 or AP019716_1_1986 or AP019716_1_3065 or AP019716_1_685 | -
manganese transport in via proton antiport | 2 H+ [cytosol] + Mn2+ [extracellular space] <-> Mn2+ [cytosol] + 2 H+ [extracellular space] | several | 2.A.55.-.- | AP019716_1_1578 | -
ATP phosphohydrolase (polar-amino-acid-importing) | H2O [cytosol] + ATP [cytosol] + L-Aspartate [extracellular space] -> Phosphate [cytosol] + H+ [cytosol] + ADP [cytosol] + L-Aspartate [cytosol] | several | 3.6.3.21 | AP019716_1_1459 or AP019716_1_1515 or AP019716_1_1516 or AP019716_1_1517 or AP019716_1_1928 or AP019716_1_3239 or AP019716_1_3396 | -
Aspartate-H+ symport | L-Aspartate [extracellular space] + H+ [extracellular space] <-> H+ [cytosol] + L-Aspartate [cytosol] | several | - | AP019716_1_2021 or AP019716_1_2560 or AP019716_1_3460 | -
sulfate-transporting ATPase | H2O [cytosol] + ATP [cytosol] + Sulfate [extracellular space] -> Phosphate [cytosol] + H+ [cytosol] + ADP [cytosol] + Sulfate [cytosol] | several | 3.6.3.25 | AP019716_1_2115 or AP019716_1_2116 or AP019716_1_2117 | -
sulfate transport in via proton symport | Sulfate [extracellular space] + 2 H+ [extracellular space] <-> 2 H+ [cytosol] + Sulfate [cytosol] | several | 2.A.53.-.- | - | -
sulfate transport via sodium symport | Sulfate [extracellular space] + 2 Na+ [extracellular space] <-> Sulfate [cytosol] + 2 Na+ [cytosol] | several | - | - | -
ornithine transport via ABC system | H2O [cytosol] + ATP [cytosol] + Ornithine [extracellular space] -> Phosphate [cytosol] + H+ [cytosol] + ADP [cytosol] + Ornithine [cytosol] | several | 3.6.3.21 | AP019716_1_1459 or AP019716_1_1515 or AP019716_1_1928 or AP019716_1_2556 or AP019716_1_3239 or AP019716_1_3396 | -
Arginine permease | Ornithine [extracellular space] + H+ [extracellular space] <-> H+ [cytosol] + Ornithine [cytosol] | several | - | - | -
ATP phosphohydrolase (glycerol-3-phosphate-importing) | H2O [cytosol] + ATP [cytosol] + Glycerol-3-phosphate [extracellular space] -> Phosphate [cytosol] + H+ [cytosol] + ADP [cytosol] + Glycerol-3-phosphate [cytosol] | several | 3.6.3.20, 7.6.2.j | AP019716_1_2068 or AP019716_1_2362 or AP019716_1_2780 or AP019716_1_2975 or AP019716_1_736 or AP019717_1_501 or AP019717_1_78 | -
CTP:sn-glycerol-3-phosphate cytidylyltransferase | CTP + Glycerol-3-phosphate <-> PPi + CDPglycerol | cytosol | 2.7.7.39 | - | -
CDP-glycerol:poly(glycerophosphate) glycerophosphotransferase | 45 CDPglycerol + N-Acetyl-beta-D-mannosaminyl-1,4-N-acetyl-D- glucosaminyldiphosphoundecaprenol <-> 45 H+ + 45 CMP + Prenol-45n teichoic acid | cytosol | 2.7.8.12 | - | -
D-alanine-poly(phosphoribitol) ligase | 45 ATP + 45 D-Alanine + Prenol-45n teichoic acid -> 45 PPi + 90 H+ + 45 AMP + Prenol-45n teichoic acid-alanine substituted | cytosol | 6.1.1.13 | - | -
Poly(glycerol-phosphate) alpha-glucosyltransferase | 45 UDP-glucose + Prenol-45n teichoic acid <-> 45 UDP + Prenol-45n teichoic acid-glucose substituted | cytosol | 2.4.1.52 | - | -
stearoyl-lipoteichoic acid synthesis (n=24), linked, unsubstituted | 24 CDPglycerol + Diglucosyl-1,2 distearoylglycerol <-> 24 H+ + 24 CMP + Stearoyllipoteichoic acid (n=24), linked, unsubstituted | cytosol | 2.7.8.12 | - | -
stearoyl-lipoteichoic acid synthesis (n=24), linked, glucose substituted | 24 UDP-glucose + Stearoyllipoteichoic acid (n=24), linked, unsubstituted <-> 24 UDP + Stearoyllipoteichoic acid (n=24), linked, glucose substituted | cytosol | 2.4.1.52 | - | -
stearoyl-lipoteichoic acid synthesis (n=24), linked, N-acetylglucosamine substituted | 24 UDP-N-acetylglucosamine + Stearoyllipoteichoic acid (n=24), linked, unsubstituted <-> 24 UDP + Stearoyllipoteichoic acid (n=24), linked, N-acetyl-D-glucosamine | cytosol | 2.7.8.- | - | -
stearoyl-lipoteichoic acid synthesis (n=24), unlinked, D-alanine substituted | 24 ATP + 24 D-Alanine + Stearoyllipoteichoic acid (n=24), linked, unsubstituted -> 24 PPi + 48 H+ + 24 AMP + Stearoyllipoteichoic acid (n=24), linked, D-alanine substituted | cytosol | - | - | -
isoheptadecanoyl-lipoteichoic acid synthesis (n=24), linked, unsubstituted | 24 CDPglycerol + Diglucosyl-1,2 diisoheptadecanoylglycerol <-> 24 H+ + 24 CMP + Isoheptadecanoyllipoteichoic acid (n=24), linked, unsubstituted | cytosol | 2.7.8.12 | - | -
isoheptadecanoyl-lipoteichoic acid synthesis (n=24), linked, glucose substituted | 24 UDP-glucose + Isoheptadecanoyllipoteichoic acid (n=24), linked, unsubstituted <-> 24 UDP + Isoheptadecanoyllipoteichoic acid (n=24), linked, glucose substituted | cytosol | 2.4.1.52 | - | -
isoheptadecanoyl-lipoteichoic acid synthesis (n=24), linked, N-acetylglucosamine substituted | 24 UDP-N-acetylglucosamine + Isoheptadecanoyllipoteichoic acid (n=24), linked, unsubstituted <-> 24 UDP + Isoheptadecanoyllipoteichoic acid (n=24), linked, N-acetyl-D-glucosamine | cytosol | 2.7.8.- | - | -
isoheptadecanoyl-lipoteichoic acid synthesis (n=24), unlinked, D-alanine substituted | 24 ATP + 24 D-Alanine + Isoheptadecanoyllipoteichoic acid (n=24), linked, unsubstituted -> 24 PPi + 48 H+ + 24 AMP + Isoheptadecanoyllipoteichoic acid (n=24), linked, D-alanine substituted | cytosol | - | - | -
anteisoheptadecanoyl-lipoteichoic acid synthesis (n=24), linked, unsubstituted | 24 CDPglycerol + Diglucosyl-1,2 dianteisoheptadecanoylglycerol <-> 24 H+ + 24 CMP + Anteisoheptadecanoyllipoteichoic acid (n=24), linked, unsubstituted | cytosol | 2.7.8.12 | - | -
anteisoheptadecanoyl-lipoteichoic acid synthesis (n=24), linked, glucose substituted | 24 UDP-glucose + Anteisoheptadecanoyllipoteichoic acid (n=24), linked, unsubstituted <-> 24 UDP + Anteisoheptadecanoyllipoteichoic acid (n=24), linked, glucose substituted | cytosol | 2.4.1.52 | - | -
anteisoheptadecanoyl-lipoteichoic acid synthesis (n=24), linked, N-acetylglucosamine substituted | 24 UDP-N-acetylglucosamine + Anteisoheptadecanoyllipoteichoic acid (n=24), linked, unsubstituted <-> 24 UDP + Anteisoheptadecanoyllipoteichoic acid (n=24), linked, N-acetyl-D-glucosamine | cytosol | 2.7.8.- | - | -
anteisoheptadecanoyl-lipoteichoic acid synthesis (n=24), unlinked, D-alanine substituted | 24 ATP + 24 D-Alanine + Anteisoheptadecanoyllipoteichoic acid (n=24), linked, unsubstituted -> 24 PPi + 48 H+ + 24 AMP + Anteisoheptadecanoyllipoteichoic acid (n=24), linked, D-alanine substituted | cytosol | - | - | -
glycerol-3-phosphate transport in via proton symport | Glycerol-3-phosphate [extracellular space] + H+ [extracellular space] <-> H+ [cytosol] + Glycerol-3-phosphate [cytosol] | several | - | - | -
Phosphatidylglycerol synthase (n-C18:0) | Glycerol-3-phosphate + CDP-1,2-dioctadecanoylglycerol -> CMP + Phosphatidylglycerophosphate dioctadecanoyl | cytosol | 2.7.8.5 | - | -
phosphatidylglycerol phosphate phosphatase (n-C18:0) | H2O + Phosphatidylglycerophosphate dioctadecanoyl -> Phosphate + H+ + Phosphatidylglycerol dioctadecanoyl | cytosol | 3.1.3.27 | - | -
stearoyl-cardiolipin synthase | 2 Phosphatidylglycerol dioctadecanoyl <-> Glycerol + Stearoylcardiolipin (B. subtilis) | cytosol | - | - | -
isoheptadecanoyl-cardiolipin synthase | 2 Diisoheptadecanoylphosphatidylglycerol <-> Glycerol + Isoheptadecanoylcardiolipin (B. subtilis) | cytosol | - | - | -
anteisoheptadecanoyl-cardiolipin synthase | 2 Dianteisoheptadecanoylphosphatidylglycerol <-> Glycerol + Anteisoheptadecanoylcardiolipin (B. subtilis) | cytosol | - | - | -
isoheptadecanoyl-glycerol-3-phosphate O-acyltransferase | Glycerol-3-phosphate + fa11coa -> CoA + 1-isoheptadecanoyl-sn-glycerol 3-phosphate | cytosol | 2.3.1.15 | - | -
isoheptadecanoyl-1-acylglycerol-3-phosphate O-acyltransferase | fa11coa + 1-isoheptadecanoyl-sn-glycerol 3-phosphate -> H+ + CoA + 1,2-diisoheptadecanoyl-sn-glycerol 3-phosphate | cytosol | 2.3.1.51 | - | -
isoheptadecanoyl-phosphatidate cytidylyltransferase | CTP + 1,2-diisoheptadecanoyl-sn-glycerol 3-phosphate <-> PPi + H+ + CDP-1,2-diisoheptadecanoylglycerol | cytosol | 2.7.7.41 | - | -
isoheptadecanoyl-CDPdiacylglycerol-serine O-phosphatidyltransferase | L-Serine + CDP-1,2-diisoheptadecanoylglycerol -> 2 H+ + CMP + Diisoheptadecanoylphosphatidylserine | cytosol | 2.7.8.8 | - | -
isoheptadecanoyl-CDPdiacylglycerol:sn-glycerol-3-phosphate 3-phosphatidyltransferase | Glycerol-3-phosphate + CDP-1,2-diisoheptadecanoylglycerol <-> CMP + Diisoheptadecanoylphosphatidylglycerophosphate | cytosol | 2.7.8.5 | - | -
isoheptadecanoyl-Phosphatidylglycerophosphate phosphohydrolase | H2O + Diisoheptadecanoylphosphatidylglycerophosphate -> Phosphate + H+ + Diisoheptadecanoylphosphatidylglycerol | cytosol | 3.1.3.27 | - | -
isoheptadecanoyl-phosphatidic acid phosphatase | H2O + 1,2-diisoheptadecanoyl-sn-glycerol 3-phosphate -> Phosphate + H+ + 1,2-Diisoheptadecanoyl-sn-glycerol | cytosol | 3.1.3.4 | - | -
isoheptadecanoyl-UDP-glucosyltransferase (monoglucosyl) | UDP-glucose + 1,2-Diisoheptadecanoyl-sn-glycerol <-> UDP + Monoglucosyl-1,2 diisoheptadecanoylglycerol | cytosol | - | - | -
isoheptadecanoyl-UDP-glucosyltransferase (diglucosyl) | UDP-glucose + Monoglucosyl-1,2 diisoheptadecanoylglycerol <-> UDP + Diglucosyl-1,2 diisoheptadecanoylglycerol | cytosol | - | - | -
anteisoheptadecanoyl-glycerol-3-phosphate O-acyltransferase | Glycerol-3-phosphate + fa12coa -> CoA + 1-anteisoheptadecanoyl-sn-glycerol 3-phosphate | cytosol | 2.3.1.15 | - | -
anteisoheptadecanoyl-1-acylglycerol-3-phosphate O-acyltransferase | fa12coa + 1-anteisoheptadecanoyl-sn-glycerol 3-phosphate -> H+ + CoA + 1,2-dianteisoheptadecanoyl-sn-glycerol 3-phosphate | cytosol | 2.3.1.51 | - | -
anteisoheptadecanoyl-phosphatidate cytidylyltransferase | CTP + 1,2-dianteisoheptadecanoyl-sn-glycerol 3-phosphate <-> PPi + H+ + CDP-1,2-dianteisoheptadecanoylglycerol | cytosol | 2.7.7.41 | - | -
anteisoheptadecanoyl-CDPdiacylglycerol-serine O-phosphatidyltransferase | L-Serine + CDP-1,2-dianteisoheptadecanoylglycerol -> 2 H+ + CMP + Dianteisoheptadecanoylphosphatidylserine | cytosol | 2.7.8.8 | - | -
anteisoheptadecanoyl-CDPdiacylglycerol:sn-glycerol-3-phosphate 3-phosphatidyltransferase | Glycerol-3-phosphate + CDP-1,2-dianteisoheptadecanoylglycerol <-> CMP + Dianteisoheptadecanoylphosphatidylglycerophosphate | cytosol | 2.7.8.5 | - | -
anteisoheptadecanoyl-Phosphatidylglycerophosphate phosphohydrolase | H2O + Dianteisoheptadecanoylphosphatidylglycerophosphate -> Phosphate + H+ + Dianteisoheptadecanoylphosphatidylglycerol | cytosol | 3.1.3.27 | - | -
anteisoheptadecanoyl-phosphatidic acid phosphatase | H2O + 1,2-dianteisoheptadecanoyl-sn-glycerol 3-phosphate -> Phosphate + H+ + 1,2-Dianteisoheptadecanoyl-sn-glycerol | cytosol | 3.1.3.4 | - | -
anteisoheptadecanoyl-UDP-glucosyltransferase (monoglucosyl) | UDP-glucose + 1,2-Dianteisoheptadecanoyl-sn-glycerol <-> UDP + Monoglucosyl-1,2 dianteisoheptadecanoylglycerol | cytosol | - | - | -
anteisoheptadecanoyl-UDP-glucosyltransferase (diglucosyl) | UDP-glucose + Monoglucosyl-1,2 dianteisoheptadecanoylglycerol <-> UDP + Diglucosyl-1,2 dianteisoheptadecanoylglycerol | cytosol | - | - | -
sn-glycerol 3-phosphate:ubiquinone-8 oxidoreductase | Glycerol-3-phosphate + Ubiquinone-8 -> Glycerone-phosphate + Ubiquinol-8 | cytosol | 1.1.5.3 | - | -
sn-glycerol-3-phosphate phosphohydrolase | H2O + Glycerol-3-phosphate -> Phosphate + Glycerol | cytosol | 3.1.3.21 | - | -
choline transport via ABC system | H2O [cytosol] + ATP [cytosol] + Choline [extracellular space] -> Phosphate [cytosol] + H+ [cytosol] + ADP [cytosol] + Choline [cytosol] | several | - | AP019716_1_3099 | -
choline transport via proton symport (periplasm) | Choline [extracellular space] + H+ [extracellular space] <-> H+ [cytosol] + Choline [cytosol] | several | - | - | -
nonpolar-amino-acid-transporting ATPase | H2O [cytosol] + ATP [cytosol] + L-Leucine [extracellular space] -> Phosphate [cytosol] + H+ [cytosol] + ADP [cytosol] + L-Leucine [cytosol] | several | 3.6.3.22 | AP019716_1_1436 or AP019716_1_1438 or AP019716_1_1439 | -
Branched chain amino acid:H+ symporter (Leucine) | L-Leucine [extracellular space] + H+ [extracellular space] <-> H+ [cytosol] + L-Leucine [cytosol] | several | - | - | -
D-galactose transport via ABC system | H2O [cytosol] + ATP [cytosol] + Galactose [extracellular space] -> Phosphate [cytosol] + H+ [cytosol] + ADP [cytosol] + Galactose [cytosol] | several | - | AP019716_1_2114 or AP019716_1_2362 or AP019716_1_2891 or AP019716_1_2903 or AP019716_1_736 or AP019717_1_359 or AP019717_1_36 or AP019717_1_78 | -
D-galactose transport in via proton symport | Galactose [extracellular space] + H+ [extracellular space] <-> H+ [cytosol] + Galactose [cytosol] | several | - | - | -
ATP phosphohydrolase (polar-amino-acid-importing) | H2O [cytosol] + ATP [cytosol] + L-Histidine [extracellular space] -> Phosphate [cytosol] + H+ [cytosol] + ADP [cytosol] + L-Histidine [cytosol] | several | 3.6.3.21 | AP019716_1_553 | -
HISt2 | L-Histidine [extracellular space] + H+ [extracellular space] <-> H+ [cytosol] + L-Histidine [cytosol] | several | - | - | -
nonpolar-amino-acid-transporting ATPase | H2O [cytosol] + ATP [cytosol] + L-Proline [extracellular space] -> Phosphate [cytosol] + H+ [cytosol] + ADP [cytosol] + L-Proline [cytosol] | several | 3.6.3.22 | AP019716_1_3099 | -
Na+/Proline-L symporter | L-Proline [extracellular space] + Na+ [extracellular space] <-> L-Proline [cytosol] + Na+ [cytosol] | several | - | AP019716_1_1447 or AP019716_1_788 | -
L-proline transport in via proton symport | L-Proline [extracellular space] + H+ [extracellular space] <-> H+ [cytosol] + L-Proline [cytosol] | several | - | AP019716_1_1447 or AP019716_1_788 | -
transport of l-proline [extraorganism-cytosol](secondary symport) | H+ [extracellular space] + L-Proline [periplasm] <-> H+ [cytosol] + L-Proline [cytosol] | several | - | AP019716_1_1447 or AP019716_1_788 | -
D-xylose transport via ABC system | H2O [cytosol] + ATP [cytosol] + Xylose [extracellular space] -> Phosphate [cytosol] + H+ [cytosol] + ADP [cytosol] + Xylose [cytosol] | several | - | AP019716_1_2362 or AP019716_1_2891 or AP019716_1_2892 or AP019716_1_2903 or AP019716_1_736 or AP019716_1_795 or AP019717_1_359 or AP019717_1_360 | -
D-xylose transport in via proton symport | Xylose [extracellular space] + H+ [extracellular space] <-> H+ [cytosol] + Xylose [cytosol] | several | - | - | -
nonpolar-amino-acid-transporting ATPase | H2O [cytosol] + ATP [cytosol] + L-Valine [extracellular space] -> Phosphate [cytosol] + H+ [cytosol] + ADP [cytosol] + L-Valine [cytosol] | several | 3.6.3.22 | AP019716_1_1436 or AP019716_1_1438 or AP019716_1_1439 or AP019716_1_1459 or AP019716_1_1515 or AP019716_1_1928 or AP019716_1_2556 or AP019716_1_3239 or AP019716_1_3396 | -
L-valine transport in via sodium symport | L-Valine [extracellular space] + Na+ [extracellular space] <-> L-Valine [cytosol] + Na+ [cytosol] | several | - | AP019716_1_753 | -
L-valine transport in via proton symport | L-Valine [extracellular space] + H+ [extracellular space] <-> H+ [cytosol] + L-Valine [cytosol] | several | - | AP019716_1_753 | -
ATP phosphohydrolase (polar-amino-acid-importing) | H2O [cytosol] + ATP [cytosol] + L-Threonine [extracellular space] -> Phosphate [cytosol] + H+ [cytosol] + ADP [cytosol] + L-Threonine [cytosol] | several | 3.6.3.21 | AP019716_1_1436 or AP019716_1_1438 or AP019716_1_1439 or AP019716_1_1459 or AP019716_1_1515 or AP019716_1_1928 or AP019716_1_3239 or AP019716_1_3396 | -
THRt2 | L-Threonine [extracellular space] + H+ [extracellular space] <-> H+ [cytosol] + L-Threonine [cytosol] | several | - | - | -
nitrate-transporting ATPase | H2O [cytosol] + ATP [cytosol] + Nitrate [extracellular space] -> Phosphate [cytosol] + H+ [cytosol] + ADP [cytosol] + Nitrate [cytosol] | several | 3.6.3.26, 7.3.2.e | AP019716_1_1245 | -
ATP phosphohydrolase (taurine-importing) | H2O [cytosol] + ATP [cytosol] + Taurine [extracellular space] -> Phosphate [cytosol] + H+ [cytosol] + ADP [cytosol] + Taurine [cytosol] | several | 3.6.3.36, 3.A.1.17.- | AP019716_1_857 | -
Taurine transport via proton symport | Taurine [extracellular space] + H+ [extracellular space] <-> H+ [cytosol] + Taurine [cytosol] | several | - | AP019716_1_2999 or AP019716_1_788 | -
L-arabinose transport via ABC system | H2O [cytosol] + ATP [cytosol] + L-Arabinose [extracellular space] -> Phosphate [cytosol] + H+ [cytosol] + ADP [cytosol] + L-Arabinose [cytosol] | several | - | AP019716_1_2114 or AP019716_1_2362 or AP019716_1_2891 or AP019716_1_2892 or AP019716_1_2901 or AP019716_1_2902 or AP019716_1_2903 or AP019716_1_2904 or AP019716_1_736 or AP019717_1_359 | -
L-arabinose transport via proton symport | L-Arabinose [extracellular space] + H+ [extracellular space] <-> H+ [cytosol] + L-Arabinose [cytosol] | several | - | - | -
thiosulfate transport via ABC system | H2O [cytosol] + ATP [cytosol] + H2S2O3 [extracellular space] -> Phosphate [cytosol] + H+ [cytosol] + ADP [cytosol] + H2S2O3 [cytosol] | several | 3.6.3.25, 7.3.2.d | AP019716_1_2115 or AP019716_1_2116 or AP019716_1_2117 | -
thiamine transport via ABC system | H2O [cytosol] + ATP [cytosol] + Thiamin [extracellular space] -> Phosphate [cytosol] + H+ [cytosol] + ADP [cytosol] + Thiamin [cytosol] | several | 7.6.2.p | AP019716_1_2177 or AP019717_1_315 | -
ATP:thiamine diphosphotransferase | ATP + Thiamin -> H+ + TPP + AMP | cytosol | 2.7.6.2 | - | -
Glycine betaine transport via ABC system | H2O [cytosol] + ATP [cytosol] + BET [extracellular space] -> Phosphate [cytosol] + H+ [cytosol] + ADP [cytosol] + BET [cytosol] | several | 3.A.1.12.- | AP019716_1_3099 | -
ferrichrome transport via ABC system | H2O [cytosol] + ATP [cytosol] + Ferrichrome [extracellular space] -> Phosphate [cytosol] + H+ [cytosol] + ADP [cytosol] + Ferrichrome [cytosol] | several | - | AP019717_1_327 | -
ATP phosphohydrolase (ferric-ion-transporting) | H2O [cytosol] + ATP [cytosol] + fe3 [extracellular space] -> Phosphate [cytosol] + H+ [cytosol] + ADP [cytosol] + fe3 [cytosol] | several | 3.6.3.30, 7.2.2.e | AP019716_1_1597 or AP019716_1_1628 or AP019716_1_314 or AP019716_1_3256 or AP019717_1_327 or AP019717_1_396 | -
Uracil permease | H+ [extracellular space] + Uracil [extracellular space] <-> H+ [cytosol] + Uracil [cytosol] | several | 2.A.40.-.- | AP019716_1_579 or AP019717_1_334 | -
transport of uracil [extraorganism-cytosol](secondary symport) | H+ [extracellular space] + Uracil [periplasm] <-> H+ [cytosol] + Uracil [cytosol] | several | - | AP019716_1_579 or AP019717_1_334 | -
Transport of cytidine, extracellular | H+ [extracellular space] + Cytidine [extracellular space] <-> H+ [cytosol] + Cytidine [cytosol] | several | - | AP019716_1_2891 or AP019716_1_2903 or AP019716_1_795 or AP019716_1_796 or AP019716_1_797 or AP019717_1_359 or AP019717_1_36 | -
cytidine transport in via sodium symport | Cytidine [extracellular space] + Na+ [extracellular space] <-> Cytidine [cytosol] + Na+ [cytosol] | several | - | AP019716_1_2891 or AP019716_1_2903 or AP019716_1_795 or AP019716_1_796 or AP019716_1_797 or AP019717_1_359 or AP019717_1_36 | -
Xanthine ion-coupled transport | H+ [extracellular space] + XAN [extracellular space] <-> H+ [cytosol] + XAN [cytosol] | several | 2.A.40.-.- | AP019717_1_655 | -
transport of xanthine [extraorganism-cytosol](secondary symport) | H+ [extracellular space] + XAN [periplasm] <-> H+ [cytosol] + XAN [cytosol] | several | - | AP019717_1_655 | -
hypoxanthine:NAD+ oxidoreductase | H2O + NAD + HYXN <-> H+ + NADH + XAN | cytosol | 1.17.1.4 | - | -
Guanosine ion-coupled transport | H+ [extracellular space] + Guanosine [extracellular space] <-> H+ [cytosol] + Guanosine [cytosol] | several | - | AP019716_1_1745 or AP019716_1_1831 or AP019716_1_2476 | -
transport of guanosine [extraorganism-cytosol](secondary symport) | H+ [extracellular space] + Guanosine [periplasm] <-> H+ [cytosol] + Guanosine [cytosol] | several | - | AP019716_1_1745 or AP019716_1_1831 or AP019716_1_2476 | -
Na+/malate symporter | L-Malate [extracellular space] + 2 Na+ [extracellular space] <-> L-Malate [cytosol] + 2 Na+ [cytosol] | several | - | AP019716_1_1249 or AP019716_1_2999 | -
Maltose permease MAL31 | 2 H+ [extracellular space] + L-Malate [extracellular space] <-> 2 H+ [cytosol] + L-Malate [cytosol] | several | 2.A.56.-.- | AP019716_1_1249 or AP019716_1_2999 | -
transport of malate [extraorganism-cytosol](secondary symport) TDT family | H+ [extracellular space] + L-Malate [periplasm] <-> H+ [cytosol] + L-Malate [cytosol] | several | - | AP019716_1_1249 or AP019716_1_2999 | -
phosphate Na+ symporter | Phosphate [extracellular space] + 2 Na+ [extracellular space] <-> Phosphate [cytosol] + 2 Na+ [cytosol] | several | - | AP019716_1_302 | -
Alanine-Sodium symporter | Na+ [extracellular space] + L-Alanine [extracellular space] <-> L-Alanine [cytosol] + Na+ [cytosol] | several | - | AP019716_1_2777 or AP019716_1_2786 or AP019716_1_3322 or AP019716_1_3456 or AP019716_1_595 or AP019716_1_788 | -